De Novo Triacylglycerol Biosynthesis TG(22:4(7Z,10Z,13Z,16Z)/18:4(6Z,9Z,12Z,15Z)/20:5(5Z,8Z,11Z,14Z,17Z)) (PW140132)

Organism: Mus musculus
Category: Metabolic
Propagated by homology from PW026276

Description:
A triglyceride (TG, triacylglycerol, TAG, or triacylglyceride) is an ester derived from glycerol and three fatty acids. Triglycerides are the main constituents of body fat in humans and other animals, as well as vegetable fat. They are also present in the blood to enable the bidirectional transference of adipose fat and blood glucose from the liver, and are a major component of human skin oils. (Wikipedia) De novo biosynthesis of triglycerides is also known as the phosphatidic acid pathway, and it is mainly associated with the liver and adipose tissue. All membrane-localized enzymes are coloured dark green in the image. First, dihydroxyacetone phosphate (or glycerone phosphate) from glycolysis is used by the cytosolic enzyme glycerol-3-phosphate dehydrogenase [NAD(+)] to synthesize sn-glycerol 3-phosphate. Second, the mitochondrial outer membrane enzyme glycerol-3-phosphate acyltransferase esterifies an acyl-group to the sn-1 position of sn-glycerol 3-phosphate to form 1-acyl-sn-glycerol 3-phosphate (lysophosphatidic acid or LPA). The next three steps are localized to the endoplasmic reticulum membrane. The enzyme 1-acyl-sn-glycerol-3-phosphate acyltransferase converts LPA into phosphatidic acid (1,2-diacyl-sn-glycerol 3-phosphate) by esterifying an acyl-group to the sn-2 position of the glycerol backbone. Next, magnesium-dependent phosphatidate phosphatase catalyzes the conversion of phosphatidic acid into diacylglycerol. Last, the enzyme diacylglycerol O-acyltransferase synthesizes triacylglycerol from diacylglycerol and a fatty acyl-CoA.

Reactions among these elements:
1. Dihydroxyacetone phosphate + NADH => Glycerol 3-phosphate + NAD; catalysed by Glycerol-3-phosphate dehydrogenase [NAD(+)], cytoplasmic (Gpd1)
2. Adrenoyl-CoA + Glycerol 3-phosphate => Coenzyme A + LysoPA(22:4(7Z,10Z,13Z,16Z)/0:0); catalysed by Glycerol-3-phosphate acyltransferase (Gpam)
3. LysoPA(22:4(7Z,10Z,13Z,16Z)/0:0) + Stearidonoyl-CoA => Coenzyme A + PA(22:4(7Z,10Z,13Z,16Z)/18:4(6Z,9Z,12Z,15Z)); catalysed by 1-Acyl-sn-glycerol-3-phosphate acyltransferase
4. PA(22:4(7Z,10Z,13Z,16Z)/18:4(6Z,9Z,12Z,15Z)) + Water => DG(22:4(7Z,10Z,13Z,16Z)/18:4(6Z,9Z,12Z,15Z)/0:0) + Phosphate; catalysed by Phosphatidate phosphatase
5. DG(22:4(7Z,10Z,13Z,16Z)/18:4(6Z,9Z,12Z,15Z)/0:0) + Eicosapentaenoyl-CoA => TG(22:4(7Z,10Z,13Z,16Z)/18:4(6Z,9Z,12Z,15Z)/20:5(5Z,8Z,11Z,14Z,17Z)) + Coenzyme A; catalysed by Diacylglycerol O-acyltransferase

Proteins:
Glycerol-3-phosphate dehydrogenase [NAD(+)], cytoplasmic (Gpd1, P13707); Glycerol-3-phosphate dehydrogenase [NAD(+)], cytoplasmic (Gpd1, Q5DTS5); Glycerol-3-phosphate acyltransferase; 1-acyl-sn-glycerol-3-phosphate acyltransferase

Genes in the diagram:
Gpam, Agpat1, Lpin1, Dgat1

Metabolites:
Adrenoyl-CoA; Coenzyme A; DG(22:4(7Z,10Z,13Z,16Z)/18:4(6Z,9Z,12Z,15Z)/0:0); Dihydroxyacetone phosphate; Eicosapentaenoyl-CoA; Glycerol 3-phosphate; Hydrogen Ion; LysoPA(22:4(7Z,10Z,13Z,16Z)/0:0); NAD; NADH; PA(22:4(7Z,10Z,13Z,16Z)/18:4(6Z,9Z,12Z,15Z)); Phosphate; Stearidonoyl-CoA; TG(22:4(7Z,10Z,13Z,16Z)/18:4(6Z,9Z,12Z,15Z)/20:5(5Z,8Z,11Z,14Z,17Z)); Water